One subsystem of bin1.mdl (vicru93/Community-scale-metabolic-modelling-in-AD), a genome-scale metabolic model of an organism or community that the file does not name: 3 reactions and 6 genes.
The model file names no subsystems; reactions are grouped by the subsystem or pathway that their identifiers have in BiGG, VMH, KEGG or MetaCyc, so a group may be only a fragment of its pathway.

- Glycerone-phosphate -> Phosphate + 2-Oxopropanal in the cytosol. glycerone-phosphate phosphate-lyase (methylglyoxal-forming) (EC 4.2.3.3), encoded by bin1_IDBA_re-assembly_contigs.fa_assembly.RAST.CDS.1294_mRNA and bin1_IDBA_re-assembly_contigs.fa_assembly.RAST.CDS.1294.
- NAD + 1,2-Propanediol <-> NADH + H+ + L-Lactaldehyde in the cytosol. Propane-1,2-diol:NAD+ oxidoreductase (EC 1.1.1.77), encoded by bin1_IDBA_re-assembly_contigs.fa_assembly.RAST.CDS.1519_mRNA and bin1_IDBA_re-assembly_contigs.fa_assembly.RAST.CDS.1519.
- CoA + 2-Oxobutyrate + 2 Oxidizedferredoxin -> CO2 + H+ + Propionyl-CoA + 2 Reducedferredoxin in the cytosol. 2-oxobutanoate:ferredoxin 2-oxidoreductase (CoA-propanoylating) (EC 1.2.7.2, 1.2.7.1), encoded by bin1_IDBA_re-assembly_contigs.fa_assembly.RAST.CDS.394_mRNA and bin1_IDBA_re-assembly_contigs.fa_assembly.RAST.CDS.394.

Genes: bin1_IDBA_re-assembly_contigs.fa_assembly.RAST.CDS.1294_mRNA, bin1_IDBA_re-assembly_contigs.fa_assembly.RAST.CDS.1294, bin1_IDBA_re-assembly_contigs.fa_assembly.RAST.CDS.1519_mRNA, bin1_IDBA_re-assembly_contigs.fa_assembly.RAST.CDS.1519, bin1_IDBA_re-assembly_contigs.fa_assembly.RAST.CDS.394_mRNA, bin1_IDBA_re-assembly_contigs.fa_assembly.RAST.CDS.394

Subsystem: Propanoate metabolism